De Novo Triacylglycerol Biosynthesis TG(22:1(13Z)/20:3(8Z,11Z,14Z)/18:2(9Z,12Z)) (PW163424)

Organism: Bos taurus
Category: Metabolic
Propagated by homology from PW037775

Summary:
A triglyceride (TG, triacylglycerol, TAG, or triacylglyceride) is an ester derived from glycerol and three fatty acids. Triglycerides are the main constituents of body fat in humans and other animals, as well as vegetable fat. They are also present in the blood to enable the bidirectional transference of adipose fat and blood glucose from the liver, and are a major component of human skin oils. (Wikipedia) De novo biosynthesis of triglycerides is also known as the phosphatidic acid pathway, and it is mainly associated with the liver and adipose tissue. All membrane-localized enzymes are coloured dark green in the image. First, dihydroxyacetone phosphate (or glycerone phosphate) from glycolysis is used by the cytosolic enzyme glycerol-3-phosphate dehydrogenase [NAD(+)] to synthesize sn-glycerol 3-phosphate. Second, the mitochondrial outer membrane enzyme glycerol-3-phosphate acyltransferase esterifies an acyl-group to the sn-1 position of sn-glycerol 3-phosphate to form 1-acyl-sn-glycerol 3-phosphate (lysophosphatidic acid or LPA). The next three steps are localized to the endoplasmic reticulum membrane. The enzyme 1-acyl-sn-glycerol-3-phosphate acyltransferase converts LPA into phosphatidic acid (1,2-diacyl-sn-glycerol 3-phosphate) by esterifying an acyl-group to the sn-2 position of the glycerol backbone. Next, magnesium-dependent phosphatidate phosphatase catalyzes the conversion of phosphatidic acid into diacylglycerol. Last, the enzyme diacylglycerol O-acyltransferase synthesizes triacylglycerol from diacylglycerol and a fatty acyl-CoA.

Reactions among these elements:
1. Dihydroxyacetone phosphate + NADH => Glycerol 3-phosphate + NAD; enzyme: Glycerol-3-phosphate dehydrogenase [NAD(+)], cytoplasmic (GPD1)
2. Erucoyl-CoA + Glycerol 3-phosphate => Coenzyme A + LysoPA(22:1(13Z)/0:0); enzyme: Glycerol-3-phosphate acyltransferase (GNPAT)
3. LysoPA(22:1(13Z)/0:0) + Dihomo-γ-Linolenoyl-CoA => Coenzyme A + PA(22:1(13Z)/20:3(8Z,11Z,14Z)); enzyme: 1-Acyl-sn-glycerol-3-phosphate acyltransferase
4. PA(22:1(13Z)/20:3(8Z,11Z,14Z)) + Water => DG(22:1(13Z)/20:3(8Z,11Z,14Z)/0:0) + Phosphate; enzyme: Phosphatidate phosphatase
5. DG(22:1(13Z)/20:3(8Z,11Z,14Z)/0:0) + Linoleoyl-CoA => TG(22:1(13Z)/20:3(8Z,11Z,14Z)/18:2(9Z,12Z)) + Coenzyme A; enzyme: Diacylglycerol O-acyltransferase

Proteins:
Glycerol-3-phosphate dehydrogenase [NAD(+)], cytoplasmic (GPD1, Q5EA88)

Metabolites:
Coenzyme A; DG(22:1(13Z)/20:3(8Z,11Z,14Z)/0:0); Dihomo-γ-Linolenoyl-CoA; Dihydroxyacetone phosphate; Erucoyl-CoA; Glycerol 3-phosphate; Hydrogen Ion; Linoleoyl-CoA; LysoPA(22:1(13Z)/0:0); NAD; NADH; PA(22:1(13Z)/20:3(8Z,11Z,14Z)); Phosphate; TG(22:1(13Z)/20:3(8Z,11Z,14Z)/18:2(9Z,12Z)); Water